Folate transport and metabolism - Desulfovibrio sp. 86
KEGG pathway delf04981
Organism: Desulfovibrio sp. 86 (Prokaryotes > Bacteria > Thermodesulfobacteriota > Desulfovibrio)
Genes are placed on KEGG's reference pathway by orthology. The organism may not use every step.
Only part of this genome's gene assignments is listed here.
Class: Organismal Systems > Digestive system

[Genes]
glyA (DESU86_2840): glycine hydroxymethyltransferase [K00600; EC 2.1.2.1]
